Penicillium flavigenum (RamanLab/Metabolic-Modelling-of-the-ISS-Microbiome): Reactions with no subsystem (part 1 of 2)
Organism: Penicillium flavigenum
441 reactions and 235 genes.

reaction | equation | compartment | EC | gene rule | PMID
L-aspartate:tRNA(Asp) ligase (AMP-forming) | L-Aspartate + ATP + tRNA → AMP + L-Aspartyl-tRNA(Asp) + PPi | m0 | - | PENFLA_c008G01947 and PENFLA_c002G10269 | -
ADP-ribose ribophosphohydrolase | 5-deoxy-D-ribofuranos-5-yl-ADP + H2O → AMP + ribose-5-phosphate | cytosol | - | PENFLA_c030G09821 | -
L-valine:tRNAVal ligase (AMP-forming) | ATP + tRNA + L-Valine → AMP + PPi + L-Valyl-tRNA(Val) | cytosol | - | PENFLA_c015G00479 | -
10-formyltetrahydrofolate:5'-phosphoribosylglycinamide formyltransferase | GAR + H2O + 5-10-Methenyltetrahydrofolate → N(2)-formyl-N(1)-(5-phospho-D-ribosyl)glycinamide + Tetrahydrofolate | cytosol | - | PENFLA_c005G03294 | -
5'-phosphoribosylformylglycinamide:L-glutamine amido-ligase (ADP-forming) | ATP + N(2)-formyl-N(1)-(5-phospho-D-ribosyl)glycinamide + L-Glutamine + H2O → ADP + N-Formyl-GAR + L-Glutamate + Phosphate | cytosol | - | PENFLA_c012G05054 | -
glutamate 5-kinase | ATP + L-Glutamate → ADP + D-alpha-glutamyl phosphate | cytosol | - | PENFLA_c042G06410 | -
gamma-glutamyl phosphate reductase | D-alpha-glutamyl phosphate + NADPH → L-Glutamate5-semialdehyde + NADP + Phosphate | cytosol | - | PENFLA_c042G04347 | -
L-glutamate:tRNA(Glu) ligase (AMP-forming) | ATP + L-Glutamate + tRNA → AMP + L-Glutamyl-tRNA-Glu + PPi | cytosol | - | PENFLA_c009G02224 | -
amino acid pool (mmol/g) | 1.0449 L-Alanine + 0.04822 L-2-Aminoadipate + 0.20897 L-Arginine + 0.27327 L-Asparagine + 0.46616 L-Aspartate + 0.04019 L-Cysteine + 1.3342 L-Glutamine + 2.0415 L-Glutamate + 0.25719 Glycine + 0.22504 L-Histidine + 0.10448 L-Isoleucine + 0.1286 L-Leucine + 0.17682 L-Lysine + 0.04019 L-Methionine + 0.04019 L-Phenylalanine + 0.41392 L-Proline + 0.37775 L-Serine + 0.24916 L-Threonine + 0.01607 L-Tryptophan + 0.04822 L-Tyrosine + 0.1286 L-Valine → amino acid pool | cytosol | - | - | -
r1463 (biomass formation) | 0.04 amino acid pool [cytosol] + 104 ATP [cytosol] + 0.25 cellwall [cytosol] + 0.0001 Cofactors [cytosol] + 0.01 deoxyribonucleic acids [cytosol] + 0.005 glycerides and free fatty acids [cytosol] + 104 H2O [cytosol] + other lipids [cytosol] + 0.035 Phospholipids [extracellular space] + 0.45 Protein [cytosol] + 0.08 ribonucleic acids [cytosol] + 0.01 sterol esters [cytosol] → 104 ADP [cytosol] + Biomass [cytosol] + 104 Phosphate [cytosol] | several | - | - | -
Protein synthesis (B. subtilis) | 0.7723 Glycine + 0.5807 L-Valine + 0.4091 L-Serine + 0.4928 L-Glutamate + 0.1028 L-Tryptophan + 0.3526 L-Threonine + 0.6114 L-Lysine + 0.6555 L-Leucine + 0.4928 L-Glutamine + 0.2801 L-Aspartate + 0.2097 L-Tyrosine + 0.2145 L-Methionine + 0.3653 L-Arginine + 0.3041 L-Proline + 0.5107 L-Isoleucine + 0.1546 L-Histidine + 0.5051 L-Alanine + 0.2801 L-Asparagine + 0.1073 L-Cysteine + 0.3329 L-Phenylalanine → Protein | cytosol | - | - | -
2-(formamido)-N1-(5-phosphoribosyl)acetamidine cyclo-ligase (ADP-forming) | ATP + N-Formyl-GAR → ADP + AIR + Phosphate | cytosol | - | PENFLA_c019G01302 | -
ATP:2-amino-4-hydroxy-6-hydroxymethyl-7,8-dihydropteridine 6'-pyrophosphotransferase | 2-amino-6-(hydroxymethyl)-7,8-dihydropteridin-4-ol + ATP → (2-amino-4-hydroxy-7,8-dihydropteridin-6-yl)methyl trihydrogen diphosphate + AMP | cytosol | - | PENFLA_c005G06609 | -
2-amino-4-hydroxy-6-hydroxymethyl-7,8-dihydropteridine-diphosphate:4-aminobenzoate-2-amino-4-hydroxydihydropteridine-6-methenyltransferase | (2-amino-4-hydroxy-7,8-dihydropteridin-6-yl)methyl trihydrogen diphosphate + ABEE → Dihydropteroate + PPi | cytosol | - | PENFLA_c005G06609 | -
L-proline:tRNA(Pro) ligase (AMP-forming) | ATP + L-Proline + tRNA → AMP + PPi + L-Prolyl-tRNA(Pro) | cytosol | - | PENFLA_c001G10874 and PENFLA_c002G03010 | -
poly(1,4-alpha-D-galacturonide) galacturonohydrolase | Pectate → D-Galacturonate | extracellular space | 3.2.1.67, 3.2.1.15 | PENFLA_c003G02598 and PENFLA_c005G04110 | -
1,4-alpha-D-glucan glucanohydrolase | H2O + starch → D-Glucose | cytosol | - | PENFLA_c007G03235 and PENFLA_c013G01705 and PENFLA_c047G01250 and PENFLA_c032G01632 and PENFLA_c027G07826 | -
peroxisomal fatty-acyl coenzyme A oxidase | heptadecanoyl-CoA + O2 → trans-heptadec-2-enoyl-CoA + H2O2 | compartment x0 | - | PENFLA_c029G00912 | -
enoyl-CoA hydratase | trans-heptadec-2-enoyl-CoA + H2O → 3-hydroxyheptadecanoyl-CoA | compartment x0 | - | PENFLA_c008G05546 and PENFLA_c025G07871 and PENFLA_c005G06991 and PENFLA_c008G02051 | -
3-hydroxyacyl-CoA dehydrogenase | 3-hydroxyheptadecanoyl-CoA + NAD → 3-oxoheptadecanoyl-CoA + NADH | compartment x0 | - | PENFLA_c023G02887 | -
acetyl-CoA C-acyltransferase | 3-oxoheptadecanoyl-CoA + CoA → Acetyl-CoA + pentadecanoyl-CoA | compartment x0 | - | PENFLA_c022G06760 and PENFLA_c058G08013 | -
peroxisomal fatty-acyl coenzyme A oxidase | pentadecanoyl-CoA + O2 → trans-pentadec-2-enoyl-CoA + H2O2 | compartment x0 | - | PENFLA_c029G00912 | -
enoyl-CoA hydratase | trans-pentadec-2-enoyl-CoA + H2O → 3-hydroxypentadecanoyl-CoA | compartment x0 | - | PENFLA_c008G05546 and PENFLA_c025G07871 and PENFLA_c005G06991 and PENFLA_c008G02051 | -
3-hydroxyacyl-CoA dehydrogenase | 3-hydroxypentadecanoyl-CoA + NAD → 3-oxopentadecanoyl-CoA + NADH | compartment x0 | - | PENFLA_c023G02887 | -
acetyl-CoA C-acyltransferase | 3-oxopentadecanoyl-CoA + CoA → Acetyl-CoA + tridecanoyl-CoA | compartment x0 | - | PENFLA_c022G06760 and PENFLA_c058G08013 | -
peroxisomal fatty-acyl coenzyme A oxidase | tridecanoyl-CoA + O2 → trans-tridec-2-enoyl-CoA + H2O2 | compartment x0 | - | PENFLA_c029G00912 | -
enoyl-CoA hydratase | trans-tridec-2-enoyl-CoA + H2O → 3-hydroxytridecanoyl-CoA | compartment x0 | - | PENFLA_c008G05546 and PENFLA_c025G07871 and PENFLA_c005G06991 and PENFLA_c008G02051 | -
3-hydroxyacyl-CoA dehydrogenase | 3-hydroxytridecanoyl-CoA + NAD → 3-oxotridecanoyl-CoA + NADH | compartment x0 | - | PENFLA_c023G02887 | -
acetyl-CoA C-acyltransferase | 3-oxotridecanoyl-CoA + CoA → Acetyl-CoA + undecanoyl-CoA | compartment x0 | - | PENFLA_c022G06760 and PENFLA_c058G08013 | -
peroxisomal fatty-acyl coenzyme A oxidase | undecanoyl-CoA + O2 → trans-undec-2-enoyl-CoA + H2O2 | compartment x0 | - | PENFLA_c029G00912 | -
enoyl-CoA hydratase | trans-undec-2-enoyl-CoA + H2O → 3-hydroxyundecanoyl-CoA | compartment x0 | - | PENFLA_c008G05546 and PENFLA_c025G07871 and PENFLA_c005G06991 and PENFLA_c008G02051 | -
3-hydroxyacyl-CoA dehydrogenase | 3-hydroxyundecanoyl-CoA + NAD → 3-oxoundecanoyl-CoA + NADH | compartment x0 | - | PENFLA_c023G02887 | -
acetyl-CoA C-acyltransferase | 3-oxoundecanoyl-CoA + CoA → Acetyl-CoA + Nonanoyl-CoA | compartment x0 | - | PENFLA_c022G06760 and PENFLA_c058G08013 | -
peroxisomal fatty-acyl coenzyme A oxidase | Nonanoyl-CoA + O2 → trans-non-2-enoyl-CoA + H2O2 | compartment x0 | - | PENFLA_c029G00912 | -
enoyl-CoA hydratase | trans-non-2-enoyl-CoA + H2O → 3-hydroxynonanoyl-CoA | compartment x0 | - | PENFLA_c008G05546 and PENFLA_c025G07871 and PENFLA_c005G06991 and PENFLA_c008G02051 | -
3-hydroxyacyl-CoA dehydrogenase | 3-hydroxynonanoyl-CoA + NAD → 3-oxononanoyl-CoA + NADH | compartment x0 | - | PENFLA_c023G02887 | -
acetyl-CoA C-acyltransferase | 3-oxononanoyl-CoA + CoA → Acetyl-CoA + heptanoyl-CoA | compartment x0 | - | PENFLA_c022G06760 and PENFLA_c058G08013 | -
3-hydroxypalmitoyl-[acyl-carrier-protein] dehydratase | 3-hydroxyhexanoyl-[acp] ⇌ (2E)-Hexenoyl-[acp] + H2O | cytosol | - | PENFLA_c034G10818 | -
D-xylose xylohydrolase | H2O + Xylans → Xylose | extracellular space | - | PENFLA_c017G01070 and PENFLA_c040G01187 and PENFLA_c023G06057 and PENFLA_c026G07131 | -
ethylnitronate:oxygen 2-oxidoreductase (nitrite-forming) | Ethylnitronate + NADH + O2 → Acetaldehyde + H2O + Nitrite + NAD | cytosol | - | PENFLA_c003G07478 and PENFLA_c007G04477 and PENFLA_c002G09802 and PENFLA_c005G03541 | -
CTP:phosphatidate cytidyltransferase | CDP-diacylglycerols + PPi ⇌ CTP + 1,2-diacyl-sn-glycerol 3-phosphate | cytosol | - | PENFLA_c003G09890 and PENFLA_c013G07149 | -
1,2-diacyl-sn-glycerol 3-phosphate phosphohydrolase | H2O + 1,2-diacyl-sn-glycerol 3-phosphate → diglycerides + Phosphate | cytosol | - | PENFLA_c043G02138 | -
sterol O-acyltransferase | diglycerides + Ergosterol → ergosterol ester + monoglycerides | cytosol | - | PENFLA_c042G08092 | -
sterol esterase | ergosterol ester + H2O → Ergosterol + free fatty acids | cytosol | - | PENFLA_c009G08774 | -
long-chain-fatty-acid-CoA ligase | ATP + CoA + free fatty acids → Acyl-CoA + AMP + PPi | cytosol | - | PENFLA_c001G05193 and PENFLA_c017G02079 and PENFLA_c005G02360 | -
[ACP]acetyltransferase | ACP + Acyl-CoA ⇌ acyl-[acp] + CoA | cytosol | - | PENFLA_c034G10818 | -
1-acylglycerol-3-phosphate O-acyltransferase | acyl-[acp] + monoacylglycerol phosphates → ACP + 1,2-diacyl-sn-glycerol 3-phosphate | cytosol | - | PENFLA_c015G05899 | -
acetyl coenzyme A-acyl-carrier-protein transacylase | Acetyl-CoA + ACP → acetyl-[acp] + CoA | cytosol | - | PENFLA_c034G10818 | -
3-oxoacyl-[acyl-carrier-protein] synthase | acetyl-[acp] + Malonyl-acyl-carrierprotein- → acetoacetyl-[acp] + ACP + CO2 | cytosol | - | PENFLA_c034G09083 and PENFLA_c059G04687 | -
3-oxoacyl-[acyl-carrier-protein] reductase | 3-hydroxybutyryl-[acp] + NADP ⇌ acetoacetyl-[acp] + NADPH | cytosol | - | PENFLA_c017G00167 and PENFLA_c012G02352 and PENFLA_c009G01089 and PENFLA_c027G08205 | -
[ACP]acetyltransferase | ACP + heptanoyl-CoA ⇌ heptanoyl-[acp] + CoA | cytosol | - | PENFLA_c034G10818 | -
enoyl-ACP reductase | trans-hept-2-enoyl-[acp] + NADPH ⇌ heptanoyl-[acp] + NADP | cytosol | - | PENFLA_c034G10818 | -
acyl-ACP-hydrolase | heptanoyl-[acp] + H2O → ACP + HPA | cytosol | - | PENFLA_c034G10818 | -
[ACP]acetyltransferase | ACP + hexadecadienoyl-CoA ⇌ hexadecadienoyl-[acp] + CoA | cytosol | - | PENFLA_c034G10818 | -
acyl-ACP-hydrolase | hexadecadienoyl-[acp] + H2O → ACP + hexadecadienoate | cytosol | - | PENFLA_c034G10818 | -
long-chain-fatty-acid-CoA ligase | ATP + hexadecadienoate + CoA → AMP + hexadecadienoyl-CoA + PPi | cytosol | - | PENFLA_c001G05193 and PENFLA_c017G02079 and PENFLA_c005G02360 | -
other lipids formation | hexadecadienoate + octadecatrienoate + cerebrin 1 + cerebrin 2 + DGDG + galactosylceramides + glucocerebroside 1 + glucocerebroside 2 → other lipids | cytosol | - | - | -
[ACP]acetyltransferase | ACP + Octanoyl-CoA ⇌ Octanoyl-ACP + CoA | cytosol | - | PENFLA_c034G10818 | -
[ACP]acetyltransferase | ACP + Myristoyl-CoA ⇌ Myristoyl-ACP + CoA | cytosol | - | PENFLA_c034G10818 | -
3-oxoacyl-[acyl-carrier-protein] synthase | Myristoyl-ACP + Malonyl-acyl-carrierprotein- → ACP + 3-oxopalmitoyl-[acp] + CO2 | cytosol | - | PENFLA_c034G09083 and PENFLA_c059G04687 | -
3-oxoacyl-[acyl-carrier-protein] reductase | 3-oxopalmitoyl-[acp] + NADPH ⇌ 3-hydroxypalmitoyl-[acp] + NADP | cytosol | - | PENFLA_c017G00167 and PENFLA_c012G02352 and PENFLA_c009G01089 and PENFLA_c027G08205 | -
3-hydroxypalmitoyl-[acyl-carrier-protein] dehydratase | 3-hydroxypalmitoyl-[acp] ⇌ (2E)-Hexadecenoyl-[acp] + H2O | cytosol | - | PENFLA_c034G10818 | -
enoyl-ACP reductase | palmitoyl-[acp] + NADP ⇌ (2E)-Hexadecenoyl-[acp] + NADPH | cytosol | - | PENFLA_c034G10818 | -
[ACP]acetyltransferase | ACP + Nonanoyl-CoA ⇌ nonanoyl-[acp] + CoA | cytosol | - | PENFLA_c034G10818 | -
acyl-ACP-hydrolase | nonanoyl-[acp] + H2O → ACP + Nonanoate | cytosol | - | PENFLA_c034G10818 | -
long-chain-fatty-acid-CoA ligase | ATP + Nonanoate + CoA → AMP + Nonanoyl-CoA + PPi | cytosol | - | PENFLA_c001G05193 and PENFLA_c017G02079 and PENFLA_c005G02360 | -
carnitine O-acetyltransferase | Nonanoyl-CoA + Carnitine ⇌ nonanoylcarnitine + CoA | cytosol | - | PENFLA_c022G09405 | -
[ACP]acetyltransferase | ACP + strcoa ⇌ stearoyl-[acp] + CoA | cytosol | - | PENFLA_c034G10818 | -
enoyl-ACP reductase | stearoyl-[acp] + NADP ⇌ trans-octadec-2-enoyl-[acp] + NADPH | cytosol | - | PENFLA_c034G10818 | -
3-hydroxypalmitoyl-[acyl-carrier-protein] dehydratase | 3-hydroxystearoyl-[acp] ⇌ trans-octadec-2-enoyl-[acp] + H2O | cytosol | - | PENFLA_c034G10818 | -
stearoyl-CoA 9-desaturase | stearoyl-[acp] + NADH + O2 → octadecenoyl-[acp] + 2 H2O + NAD | cytosol | - | PENFLA_c029G04622 and PENFLA_c021G03997 | -
acyl-ACP-hydrolase | octadecenoyl-[acp] + H2O → ACP + octadecenoate | cytosol | - | PENFLA_c034G10818 | -
[ACP]acetyltransferase | ACP + Decanoyl-CoA ⇌ Decanoyl-ACP + CoA | cytosol | - | PENFLA_c034G10818 | -
3-oxoacyl-[acyl-carrier-protein] synthase | Decanoyl-ACP + Malonyl-acyl-carrierprotein- → ACP + 3-oxolauroyl-[acp] + CO2 | cytosol | - | PENFLA_c034G09083 and PENFLA_c059G04687 | -
3-oxoacyl-[acyl-carrier-protein] reductase | 3-oxolauroyl-[acp] + NADPH ⇌ 3-hydroxylauroyl-[acp] + NADP | cytosol | - | PENFLA_c017G00167 and PENFLA_c012G02352 and PENFLA_c009G01089 and PENFLA_c027G08205 | -
3-hydroxypalmitoyl-[acyl-carrier-protein] dehydratase | 3-hydroxylauroyl-[acp] ⇌ (2E)-Dodecenoyl-[acp] + H2O | cytosol | - | PENFLA_c034G10818 | -
enoyl-ACP reductase | lauroyl-[acp] + NADP ⇌ (2E)-Dodecenoyl-[acp] + NADPH | cytosol | - | PENFLA_c034G10818 | -
[ACP]acetyltransferase | ACP + pentadecanoyl-CoA ⇌ pentadecanoyl-[acp] + CoA | cytosol | - | PENFLA_c034G10818 | -
enoyl-ACP reductase | pentadecanoyl-[acp] + NADP ⇌ trans-pentadec-2-enoyl-[acp] + NADPH | cytosol | - | PENFLA_c034G10818 | -
3-hydroxypalmitoyl-[acyl-carrier-protein] dehydratase | 3-hydroxypentadecanoyl-[acp] ⇌ trans-pentadec-2-enoyl-[acp] + H2O | cytosol | - | PENFLA_c034G10818 | -
3-oxoacyl-[acyl-carrier-protein] synthase | pentadecanoyl-[acp] + Malonyl-acyl-carrierprotein- → ACP + 3-oxoheptadecanoyl-[acp] + CO2 | cytosol | - | PENFLA_c034G09083 and PENFLA_c059G04687 | -
3-oxoacyl-[acyl-carrier-protein] reductase | 3-oxoheptadecanoyl-[acp] + NADPH ⇌ 3-hydroxyheptadecanoyl-[acp] + NADP | cytosol | - | PENFLA_c017G00167 and PENFLA_c012G02352 and PENFLA_c009G01089 and PENFLA_c027G08205 | -
3-hydroxypalmitoyl-[acyl-carrier-protein] dehydratase | 3-hydroxyheptadecanoyl-[acp] ⇌ trans-heptadec-2-enoyl-[acp] + H2O | cytosol | - | PENFLA_c034G10818 | -
enoyl-ACP reductase | heptadecanoyl-[acp] + NADP ⇌ trans-heptadec-2-enoyl-[acp] + NADPH | cytosol | - | PENFLA_c034G10818 | -
[ACP]acetyltransferase | ACP + heptadecenoyl-CoA ⇌ heptadecenoyl-[acp] + CoA | cytosol | - | PENFLA_c034G10818 | -
acyl-ACP-hydrolase | heptadecenoyl-[acp] + H2O → ACP + heptadecenoate | cytosol | - | PENFLA_c034G10818 | -
long-chain-fatty-acid-CoA ligase | ATP + heptadecenoate + CoA → AMP + heptadecenoyl-CoA + PPi | cytosol | - | PENFLA_c001G05193 and PENFLA_c017G02079 and PENFLA_c005G02360 | -
serine C-palmitoyltransferase | heptadecenoyl-CoA + L-Serine → 3-dehydrosphinganine (C19:1) + CO2 + CoA | cytosol | - | PENFLA_c002G02819 and PENFLA_c048G00752 | -
sphinganine:NADP+ 3-oxidoreductase | 3-dehydrosphinganine (C19:1) + NADPH → sphinganine (C19:1) + NADP | cytosol | - | PENFLA_c002G09461 | -
ceramide synthase | strcoa + sphinganine (C19:1) → cerebroside 1 + CoA | cytosol | - | PENFLA_c005G07184 and PENFLA_c012G01292 | -
2-hydroxyacylsphingosine 1-beta-glucosyltransferase | cerebroside 1 + UDP-glucose → glucocerebroside 1 + UDP | cytosol | - | PENFLA_c007G07677 | -
ceramide synthase | Octadecenoyl-CoA + sphinganine (C19:1) → cerebroside 2 + CoA | cytosol | - | PENFLA_c005G07184 and PENFLA_c012G01292 | -
2-hydroxyacylsphingosine 1-beta-glucosyltransferase | cerebroside 2 + UDP-glucose → glucocerebroside 2 + UDP | cytosol | - | PENFLA_c007G07677 | -
[ACP]acetyltransferase | ACP + Icosanoyl-CoA ⇌ icosanoyl-[acp] + CoA | cytosol | - | PENFLA_c034G10818 | -
acyl-ACP-hydrolase | icosanoyl-[acp] + H2O → ACP + Arachidic acid | cytosol | - | PENFLA_c034G10818 | -
[ACP]acetyltransferase | ACP + Lauroyl-CoA ⇌ lauroyl-[acp] + CoA | cytosol | - | PENFLA_c034G10818 | -
3-oxoacyl-[acyl-carrier-protein] synthase | lauroyl-[acp] + Malonyl-acyl-carrierprotein- → ACP + 3-oxomyristoyl-[acp] + CO2 | cytosol | - | PENFLA_c034G09083 and PENFLA_c059G04687 | -
3-oxoacyl-[acyl-carrier-protein] reductase | 3-oxomyristoyl-[acp] + NADPH ⇌ 3-hydroxymyristoyl-[acp] + NADP | cytosol | - | PENFLA_c017G00167 and PENFLA_c012G02352 and PENFLA_c009G01089 and PENFLA_c027G08205 | -
3-hydroxypalmitoyl-[acyl-carrier-protein] dehydratase | 3-hydroxymyristoyl-[acp] ⇌ (2E)-Tetradecenoyl-[acp] + H2O | cytosol | - | PENFLA_c034G10818 | -
[ACP]acetyltransferase | ACP + octadecatrienoyl-CoA ⇌ octadecatrienoyl-[acp] + CoA | cytosol | - | PENFLA_c034G10818 | -
acyl-ACP-hydrolase | octadecatrienoyl-[acp] + H2O → ACP + octadecatrienoate | cytosol | - | PENFLA_c034G10818 | -
long-chain-fatty-acid-CoA ligase | ATP + octadecatrienoate + CoA → AMP + octadecatrienoyl-CoA + PPi | cytosol | - | PENFLA_c001G05193 and PENFLA_c017G02079 and PENFLA_c005G02360 | -
acetyl coenzyme A-acyl-carrier-protein transacylase | ACP + Propionyl-CoA → CoA + propionyl-[acp] | cytosol | - | PENFLA_c034G10818 | -
3-oxoacyl-[acyl-carrier-protein] synthase | Malonyl-acyl-carrierprotein- + propionyl-[acp] → ACP + 3-oxopentanoyl-[acp] + CO2 | cytosol | - | PENFLA_c034G09083 and PENFLA_c059G04687 | -
3-oxoacyl-[acyl-carrier-protein] reductase | 3-oxopentanoyl-[acp] + NADPH ⇌ 3-hydroxypentanoyl-[acp] + NADP | cytosol | - | PENFLA_c017G00167 and PENFLA_c012G02352 and PENFLA_c009G01089 and PENFLA_c027G08205 | -
3-hydroxypalmitoyl-[acyl-carrier-protein] dehydratase | 3-hydroxypentanoyl-[acp] ⇌ trans-pent-2-enoyl-[acp] + H2O | cytosol | - | PENFLA_c034G10818 | -
enoyl-ACP reductase | pentanoyl-[acp] + NADP ⇌ trans-pent-2-enoyl-[acp] + NADPH | cytosol | - | PENFLA_c034G10818 | -
[ACP]acetyltransferase | ACP + octadecadienoyl-CoA ⇌ octadecadienoyl-[acp] + CoA | cytosol | - | PENFLA_c034G10818 | -
stearoyl-CoA 15-desaturase | octadecadienoyl-[acp] + NADH + O2 → octadecatrienoyl-[acp] + 2 H2O + NAD | cytosol | - | PENFLA_c022G08454 | -
acyl-ACP-hydrolase | octadecadienoyl-[acp] + H2O → ACP + octadecadienoate | cytosol | - | PENFLA_c034G10818 | -
long-chain-fatty-acid-CoA ligase | ATP + octadecadienoate + CoA → AMP + octadecadienoyl-CoA + PPi | cytosol | - | PENFLA_c001G05193 and PENFLA_c017G02079 and PENFLA_c005G02360 | -
[ACP]acetyltransferase | ACP + Hexanoyl-CoA ⇌ Hexanoyl-ACP + CoA | cytosol | - | PENFLA_c034G10818 | -
acyl-ACP-hydrolase | Hexanoyl-ACP + H2O → ACP + Hexanoate | cytosol | - | PENFLA_c034G10818 | -
[ACP]acetyltransferase | ACP + undecanoyl-CoA ⇌ undecanoyl-[acp] + CoA | cytosol | - | PENFLA_c034G10818 | -
3-oxoacyl-[acyl-carrier-protein] synthase | undecanoyl-[acp] + Malonyl-acyl-carrierprotein- → ACP + 3-oxotridecanoyl-[acp] + CO2 | cytosol | - | PENFLA_c034G09083 and PENFLA_c059G04687 | -
3-oxoacyl-[acyl-carrier-protein] reductase | 3-oxotridecanoyl-[acp] + NADPH ⇌ 3-hydroxytridecanoyl-[acp] + NADP | cytosol | - | PENFLA_c017G00167 and PENFLA_c012G02352 and PENFLA_c009G01089 and PENFLA_c027G08205 | -
3-hydroxypalmitoyl-[acyl-carrier-protein] dehydratase | 3-hydroxytridecanoyl-[acp] ⇌ trans-tridec-2-enoyl-[acp] + H2O | cytosol | - | PENFLA_c034G10818 | -
enoyl-ACP reductase | tridecanoyl-[acp] + NADP ⇌ trans-tridec-2-enoyl-[acp] + NADPH | cytosol | - | PENFLA_c034G10818 | -
[ACP]acetyltransferase | ACP + Butyryl-CoA ⇌ Butyryl-ACP + CoA | cytosol | - | PENFLA_c034G10818 | -
enoyl-ACP reductase | trans-but-2-enoyl-[acp] + NADPH ⇌ Butyryl-ACP + NADP | cytosol | - | PENFLA_c034G10818 | -
acyl-ACP-hydrolase | Butyryl-ACP + H2O → ACP + Butyrate | cytosol | - | PENFLA_c034G10818 | -
[ACP]acetyltransferase | ACP + Hexadecenoyl-CoA ⇌ hexadecenoyl-[acp] + CoA | cytosol | - | PENFLA_c034G10818 | -
acyl-ACP-hydrolase | hexadecenoyl-[acp] + H2O → ACP + hexadecenoate | cytosol | - | PENFLA_c034G10818 | -
[ACP]acetyltransferase | ACP + heptadecanoyl-CoA ⇌ heptadecanoyl-[acp] + CoA | cytosol | - | PENFLA_c034G10818 | -
acyl-ACP-hydrolase | heptadecanoyl-[acp] + H2O → ACP + (17:0) | cytosol | - | PENFLA_c034G10818 | -
[ACP]acetyltransferase | ACP + tridecanoyl-CoA ⇌ tridecanoyl-[acp] + CoA | cytosol | - | PENFLA_c034G10818 | -
acyl-ACP-hydrolase | tridecanoyl-[acp] + H2O → ACP + Tridecanoate | cytosol | - | PENFLA_c034G10818 | -
[ACP]acetyltransferase | ACP + Pentanoyl-CoA ⇌ pentanoyl-[acp] + CoA | cytosol | - | PENFLA_c034G10818 | -
acyl-ACP-hydrolase | pentanoyl-[acp] + H2O → ACP + Valerate | cytosol | - | PENFLA_c034G10818 | -
long-chain-fatty-acid-CoA ligase | ATP + Valerate + CoA → AMP + Pentanoyl-CoA + PPi | cytosol | - | PENFLA_c001G05193 and PENFLA_c017G02079 and PENFLA_c005G02360 | -
carnitine O-acetyltransferase | Pentanoyl-CoA + Carnitine ⇌ pentanoylcarnitine + CoA | cytosol | - | PENFLA_c022G09405 | -
[ACP]acetyltransferase | ACP + Octadecenoyl-CoA ⇌ octadecenoyl-[acp] + CoA | cytosol | - | PENFLA_c034G10818 | -
oleate delta-12 desaturase | octadecenoyl-[acp] + NADH + O2 → octadecadienoyl-[acp] + 2 H2O + NAD | cytosol | - | PENFLA_c019G07297 and PENFLA_c008G04611 and PENFLA_c022G08454 | -
[ACP]acetyltransferase | ACP + Palmitoyl-CoA ⇌ palmitoyl-[acp] + CoA | cytosol | - | PENFLA_c034G10818 | -
3-oxoacyl-[acyl-carrier-protein] synthase | palmitoyl-[acp] + Malonyl-acyl-carrierprotein- → ACP + 3-oxostearoyl-[acp] + CO2 | cytosol | - | PENFLA_c034G09083 and PENFLA_c059G04687 | -
3-oxoacyl-[acyl-carrier-protein] reductase | 3-oxostearoyl-[acp] + NADPH ⇌ 3-hydroxystearoyl-[acp] + NADP | cytosol | - | PENFLA_c017G00167 and PENFLA_c012G02352 and PENFLA_c009G01089 and PENFLA_c027G08205 | -
acyl-ACP-hydrolase | palmitoyl-[acp] + H2O → ACP + Palmitate | cytosol | - | PENFLA_c034G10818 | -
stearoyl-CoA 9-desaturase | palmitoyl-[acp] + NADH + O2 → hexadecenoyl-[acp] + 2 H2O + NAD | cytosol | - | PENFLA_c029G04622 and PENFLA_c021G03997 | -
oleate delta-12 desaturase | hexadecenoyl-[acp] + NADH + O2 → hexadecadienoyl-[acp] + 2 H2O + NAD | cytosol | - | PENFLA_c019G07297 and PENFLA_c008G04611 and PENFLA_c022G08454 | -
3-oxoacyl-[acyl-carrier-protein] synthase | pentanoyl-[acp] + Malonyl-acyl-carrierprotein- → ACP + 3-oxoheptanoyl-[acp] + CO2 | cytosol | - | PENFLA_c034G09083 and PENFLA_c059G04687 | -
3-oxoacyl-[acyl-carrier-protein] reductase | 3-oxoheptanoyl-[acp] + NADPH ⇌ 3-hydroxyheptanoyl-[acp] + NADP | cytosol | - | PENFLA_c017G00167 and PENFLA_c012G02352 and PENFLA_c009G01089 and PENFLA_c027G08205 | -
3-hydroxypalmitoyl-[acyl-carrier-protein] dehydratase | 3-hydroxyheptanoyl-[acp] ⇌ trans-hept-2-enoyl-[acp] + H2O | cytosol | - | PENFLA_c034G10818 | -
long-chain-fatty-acid-CoA ligase | ATP + Tridecanoate + CoA → AMP + tridecanoyl-CoA + PPi | cytosol | - | PENFLA_c001G05193 and PENFLA_c017G02079 and PENFLA_c005G02360 | -
carnitine O-acetyltransferase | tridecanoyl-CoA + Carnitine ⇌ tridecanoylcarnitine + CoA | cytosol | - | PENFLA_c022G09405 | -
3-oxoacyl-[acyl-carrier-protein] synthase | tridecanoyl-[acp] + Malonyl-acyl-carrierprotein- → ACP + 3-oxopentadecanoyl-[acp] + CO2 | cytosol | - | PENFLA_c034G09083 and PENFLA_c059G04687 | -
3-oxoacyl-[acyl-carrier-protein] reductase | 3-oxopentadecanoyl-[acp] + NADPH ⇌ 3-hydroxypentadecanoyl-[acp] + NADP | cytosol | - | PENFLA_c017G00167 and PENFLA_c012G02352 and PENFLA_c009G01089 and PENFLA_c027G08205 | -
stearoyl-CoA 9-desaturase | heptadecanoyl-[acp] + NADH + O2 → heptadecenoyl-[acp] + 2 H2O + NAD | cytosol | - | PENFLA_c029G04622 and PENFLA_c021G03997 | -
acyl-ACP-hydrolase | undecanoyl-[acp] + H2O → ACP + undecanoate | cytosol | - | PENFLA_c034G10818 | -
long-chain-fatty-acid-CoA ligase | ATP + undecanoate + CoA → AMP + undecanoyl-CoA + PPi | cytosol | - | PENFLA_c001G05193 and PENFLA_c017G02079 and PENFLA_c005G02360 | -
carnitine O-acetyltransferase | undecanoyl-CoA + Carnitine ⇌ undecanoylcarnitine + CoA | cytosol | - | PENFLA_c022G09405 | -
enoyl-ACP reductase | trans-undeca-2-enoyl-[acp] + NADPH ⇌ undecanoyl-[acp] + NADP | cytosol | - | PENFLA_c034G10818 | -
acyl-ACP-hydrolase | lauroyl-[acp] + H2O → ACP + ddca | cytosol | - | PENFLA_c034G10818 | -
enoyl-ACP reductase | icosanoyl-[acp] + NADP ⇌ trans-C20-2-enoyl-[acp] + NADPH | cytosol | - | PENFLA_c034G10818 | -
3-hydroxypalmitoyl-[acyl-carrier-protein] dehydratase | 3-hydroxyicosanoyl-[acp] ⇌ trans-C20-2-enoyl-[acp] + H2O | cytosol | - | PENFLA_c034G10818 | -
acyl-ACP-hydrolase | pentadecanoyl-[acp] + H2O → ACP + Pentadecylic acid | cytosol | - | PENFLA_c034G10818 | -
long-chain-fatty-acid-CoA ligase | ATP + Pentadecylic acid + CoA → AMP + pentadecanoyl-CoA + PPi | cytosol | - | PENFLA_c001G05193 and PENFLA_c017G02079 and PENFLA_c005G02360 | -
carnitine O-acetyltransferase | pentadecanoyl-CoA + Carnitine ⇌ pentadecanoylcarnitine + CoA | cytosol | - | PENFLA_c022G09405 | -
enoyl-ACP reductase | Decanoyl-ACP + NADP ⇌ trans-dec-2-enoyl-[acp] + NADPH | cytosol | - | PENFLA_c034G10818 | -
3-hydroxypalmitoyl-[acyl-carrier-protein] dehydratase | 3-hydroxydecanoyl-[acp] ⇌ trans-dec-2-enoyl-[acp] + H2O | cytosol | - | PENFLA_c034G10818 | -
acyl-ACP-hydrolase | stearoyl-[acp] + H2O → ACP + ocdca | cytosol | - | PENFLA_c034G10818 | -
3-oxoacyl-[acyl-carrier-protein] synthase | stearoyl-[acp] + Malonyl-acyl-carrierprotein- → ACP + 3-oxoicosanoyl-[acp] + CO2 | cytosol | - | PENFLA_c034G09083 and PENFLA_c059G04687 | -
3-oxoacyl-[acyl-carrier-protein] reductase | 3-oxoicosanoyl-[acp] + NADPH ⇌ 3-hydroxyicosanoyl-[acp] + NADP | cytosol | - | PENFLA_c017G00167 and PENFLA_c012G02352 and PENFLA_c009G01089 and PENFLA_c027G08205 | -
enoyl-ACP reductase | nonanoyl-[acp] + NADP ⇌ trans-non-2-enoyl-[acp] + NADPH | cytosol | - | PENFLA_c034G10818 | -
3-hydroxypalmitoyl-[acyl-carrier-protein] dehydratase | 3-hydroxynonanoyl-[acp] ⇌ trans-non-2-enoyl-[acp] + H2O | cytosol | - | PENFLA_c034G10818 | -
3-oxoacyl-[acyl-carrier-protein] synthase | nonanoyl-[acp] + Malonyl-acyl-carrierprotein- → ACP + 3-oxoundecanoyl-[acp] + CO2 | cytosol | - | PENFLA_c034G09083 and PENFLA_c059G04687 | -
3-oxoacyl-[acyl-carrier-protein] reductase | 3-oxoundecanoyl-[acp] + NADPH ⇌ 3-hydroxyundecanoyl-[acp] + NADP | cytosol | - | PENFLA_c017G00167 and PENFLA_c012G02352 and PENFLA_c009G01089 and PENFLA_c027G08205 | -
3-hydroxypalmitoyl-[acyl-carrier-protein] dehydratase | 3-hydroxyundecanoyl-[acp] ⇌ trans-undeca-2-enoyl-[acp] + H2O | cytosol | - | PENFLA_c034G10818 | -
long-chain-fatty-acid-CoA ligase | ATP + HPA + CoA → AMP + heptanoyl-CoA + PPi | cytosol | - | PENFLA_c001G05193 and PENFLA_c017G02079 and PENFLA_c005G02360 | -
carnitine O-acetyltransferase | heptanoyl-CoA + Carnitine ⇌ heptanoylcarnitine + CoA | cytosol | - | PENFLA_c022G09405 | -
3-oxoacyl-[acyl-carrier-protein] synthase | heptanoyl-[acp] + Malonyl-acyl-carrierprotein- → ACP + 3-oxononanoyl-[acp] + CO2 | cytosol | - | PENFLA_c034G09083 and PENFLA_c059G04687 | -
3-oxoacyl-[acyl-carrier-protein] reductase | 3-hydroxynonanoyl-[acp] + NADP ⇌ 3-oxononanoyl-[acp] + NADPH | cytosol | - | PENFLA_c017G00167 and PENFLA_c012G02352 and PENFLA_c009G01089 and PENFLA_c027G08205 | -
glycerol-3-phosphate acyltransferase | acyl-[acp] + Glycerol-3-phosphate → ACP + monoacylglycerol phosphates | cytosol | - | PENFLA_c016G02442 | -
phosphatidate phosphatase | monoacylglycerol phosphates + H2O → monoglycerides + Phosphate | cytosol | - | PENFLA_c043G02138 | -
1-acylglycerol acylhydrolase | H2O + monoglycerides → free fatty acids + Glycerol | cytosol | - | - | -
glycerides formation (mmol/g) | 0.07179 diglycerides + 0.37947 free fatty acids + 0.63411 monoglycerides + 0.71743 triglycerides → glycerides and free fatty acids | cytosol | - | - | -
alcohol oxidase | Glycerol + O2 → D-Glyceraldehyde + H2O2 | cytosol | - | PENFLA_c004G00686 | -
alcohol oxidase | Glycerol + O2 → Glycerone + H2O2 | cytosol | - | PENFLA_c004G00686 | -
acyl-ACP-hydrolase | acyl-[acp] + H2O → ACP + free fatty acids | cytosol | - | PENFLA_c034G10818 | -
glycerol-3-phosphate acyltransferase | acyl-[acp] + Glycerone-phosphate → ACP + 1-acylglycerone 3-phosphates | cytosol | - | PENFLA_c016G02442 | -
1-acylglycerol-3-phosphate acyltransferase | acyl-[acp] + diglycerides → ACP + triglycerides | cytosol | - | PENFLA_c015G05899 | -
triacylglycerol acylhydrolase | H2O + triglycerides → diglycerides + free fatty acids | cytosol | - | PENFLA_c007G07355 and PENFLA_c047G01580 and PENFLA_c009G08774 and PENFLA_c008G05701 and PENFLA_c006G04891 | -
1,2-diacyl-sn-glycerol acylhydrolase | diglycerides + H2O → free fatty acids + monoglycerides | cytosol | - | PENFLA_c007G07355 and PENFLA_c047G01580 and PENFLA_c009G08774 and PENFLA_c008G05701 and PENFLA_c006G04891 | -
Acyl-CoA hydrolase | Acyl-CoA + H2O → 2 H+ + Carboxylic acid + CoA | cytosol | 3.1.2.19, 3.1.2.18, 3.1.2.20 | - | -
1,2-Diacyl-3-beta-D-galactosyl-sn-glycerol acylhydrolase | 2 Carboxylic acid + Galactosylglycerol + 2 H+ → MGDG + 2 H2O | cytosol | 3.1.1.26 | - | -
sterolesters formation (mmol/g) | 0.4992 ergosterol ester + 1.694 Ergosterol → sterol esters | cytosol | - | - | -
thymidine:phosphate deoxy-alpha-D-ribosyltransferase | 2-deoxyribose 1-phosphate + Thymine ⇌ Thymidine + Phosphate | cytosol | - | PENFLA_c053G01977 | -
L-methionine:tRNAMet ligase (AMP-forming) | ATP + L-Methionine + tRNA → AMP + L-methionyl-tRNA(Met) + PPi | m0 | - | PENFLA_c002G10940 | -
10-formyltetrahydrofolate:L-methionyl-tRNA N-formyltransferase | 10-Formyltetrahydrofolate + L-methionyl-tRNA(Met) → N-formylmethionyl-tRNA(fMet) + Tetrahydrofolate | m0 | - | PENFLA_c037G08626 | -
S-aminomethyldihydrolipoylprotein:(6S)-tetrahydrofolate aminomethyltransferase (ammonia-forming) | S-aminomethyldihydrolipoyllysine-[H-protein] + Tetrahydrofolate → dihydrolipoyllysine-[H-protein] + 5-10-Methylenetetrahydrofolate + NH3 | m0 | - | PENFLA_c002G02058 | -
dihydrolipoylprotein:NAD+ oxidoreductase | dihydrolipoyllysine-[H-protein] + NAD → lipoyllysine-[H-protein] + NADH | m0 | - | PENFLA_c020G01887 | -
glycine:lipoylprotein oxidoreductase (decarboxylating and acceptor-aminomethylating) | Glycine + lipoyllysine-[H-protein] → S-aminomethyldihydrolipoyllysine-[H-protein] + CO2 | m0 | - | PENFLA_c034G04215 | -
sulfhydryl oxidase | 4 L-Cysteine + O2 → 2 L-Cystine + 2 H2O | cytosol | - | PENFLA_c001G10693 | -
enoyl-CoA hydratase | (2E)-Tetradecenoyl-CoA + H2O ⇌ 3-hydroxymyristoyl-CoA | m0 | - | PENFLA_c005G06991 | -
3-hydroxyacyl-CoA dehydrogenase | 3-hydroxymyristoyl-CoA + NAD → 3-oxomyristoyl-CoA + NADH | m0 | - | PENFLA_c001G08663 and PENFLA_c002G11037 | -
glycine:tRNA(Gly) ligase (AMP-forming) | ATP + Glycine + tRNA → AMP + Glycyl-tRNA(Gly) + PPi | cytosol | - | PENFLA_c021G02592 and PENFLA_c021G10862 | -
carnitine O-acetyltransferase | Carnitine + Propionyl-CoA ⇌ CoA + propionylcarnitine | cytosol | - | PENFLA_c022G09405 | -
carnitine O-acetyltransferase | Palmitoyl-CoA + Carnitine ⇌ palmitoylcarnitine + CoA | cytosol | - | PENFLA_c022G09405 | -
S-methyl-5'-thioadenosine:phosphate-S-methyl-5-thio-alpha-D-ribosyl-transferase | 5-Methylthioadenosine + Phosphate ⇌ S-methyl-5-thio-D-ribose 1-phosphate + Adenine | cytosol | - | PENFLA_c004G07625 | -
deoxyadenosine:orthophosphate ribosyltransferase | Adenine + 2-deoxyribose 1-phosphate ⇌ Deoxyadenosine + Phosphate | cytosol | - | PENFLA_c053G01977 | -
hydrogen-carbonate:L-glutamine amido-ligase (ADP-forming, carbamate-phosphorylating) | 2 ATP + CO2 + L-Glutamine + 2 H2O → 2 ADP + Carbamoylphosphate + L-Glutamate + Phosphate | cytosol | - | PENFLA_c017G07655 | -
L-cysteine:tRNA(Cys) ligase (AMP-forming) | ATP + L-Cysteine + tRNA → AMP + L-Cysteinyl-tRNA(Cys) + PPi | cytosol | - | PENFLA_c007G03755 | -
serine C-palmitoyltransferase | strcoa + L-Serine → 3-dehydrosphinganine (C20) + CO2 + CoA | cytosol | - | PENFLA_c002G02819 and PENFLA_c048G00752 | -
sphinganine:NADP+ 3-oxidoreductase | 3-dehydrosphinganine (C20) + NADPH → (2S,3R)-1,3-dihydroxyicosan-2-aminium + NADP | cytosol | - | PENFLA_c002G09461 | -
ceramide synthase | strcoa + (2S,3R)-1,3-dihydroxyicosan-2-aminium → cerebrin 2 (comp. C) + CoA | cytosol | - | PENFLA_c005G07184 and PENFLA_c012G01292 | -
artificial reaction | 0.25 cerebrin 2 (comp. A) + 0.25 cerebrin 2 (comp. B) + 0.25 cerebrin 2 (comp. C) + 0.25 cerebrin 2 (comp. D) → cerebrin 2 | cytosol | - | - | -
IPC synthase, mannosyl diphosphorylinositol ceramide synthase | cerebrin 2 + 1-phosphatidyl-1D-myo-inositols → inositol phosphorylceramide | cytosol | - | PENFLA_c025G07458 | -
mannosylinositol phosphorylceramide (MIPC) synthase | GDP-mannose + inositol phosphorylceramide → GDP + mannose-inositol-P-ceramide | cytosol | - | PENFLA_c007G03545 and PENFLA_c019G06811 | -
mannosylinositol phosphorylceramide (MIPC) synthase | GDP-mannose + mannose-inositol-P-ceramide → di-mannosyl-inositol-P-ceramide + GDP | cytosol | - | PENFLA_c007G03545 and PENFLA_c019G06811 | -
galactosyltransferase | di-mannosyl-inositol-P-ceramide + UDP-galactose → galactosyl-dimannosyl-inositol-P-ceramide + UDP | cytosol | - | PENFLA_c026G06173 | -
galactosyltransferase | galactosyl-dimannosyl-inositol-P-ceramide + UDP-galactose → digalactosyl-dimannosyl-inositol-P-ceramide + UDP | cytosol | - | PENFLA_c026G06173 | -
galactosyltransferase | digalactosyl-dimannosyl-inositol-P-ceramide + UDP-galactose → trigalactosyldimannosylinositol-P-ceramide + UDP | cytosol | - | PENFLA_c026G06173 | -
ceramide synthase | Octadecenoyl-CoA + (2S,3R)-1,3-dihydroxyicosan-2-aminium → cerebrin 2 (comp. D) + CoA | cytosol | - | PENFLA_c005G07184 and PENFLA_c012G01292 | -
sphingosine hydroxylase/ syringomycin response protein 2 | (2S,3R)-1,3-dihydroxyicosan-2-aminium + NADPH + O2 → phytosphingosine (C20) + NADP | cytosol | - | PENFLA_c017G10330 | -
ceramide synthase | Octadecenoyl-CoA + phytosphingosine (C20) → cerebrin 1 (comp. D) + CoA | cytosol | - | PENFLA_c005G07184 and PENFLA_c012G01292 | -
artificial reaction | 0.25 cerebrin 1 (comp. A) + 0.25 cerebrin 1 (comp. B) + 0.25 cerebrin 1 (comp. C) + 0.25 cerebrin 1 (comp. D) → cerebrin 1 | cytosol | - | - | -
ceramide synthase | strcoa + phytosphingosine (C20) → cerebrin 1 (comp. C) + CoA | cytosol | - | PENFLA_c005G07184 and PENFLA_c012G01292 | -
CDP-diacylglycerol:L-serine 3-phosphatidyltransferase | CDP-diacylglycerols + L-Serine ⇌ CMP + ps_BS | cytosol | - | PENFLA_c048G06307 | -
N,N-dimethylglycine oxidase | Dimethylglycine + FAD + H2O → FADH2 + Formaldehyde + Sarcosine | m0 | 1.5.99.2 | PENFLA_c018G00199 | -
L-tryptophan -tRNA(Trp) ligase (AMP-forming) | ATP + tRNA + L-Tryptophan → AMP + PPi + L-Tryptophanyl-tRNA(Trp) | cytosol | - | PENFLA_c020G02226 | -
L-threonine:tRNA(Thr) ligase (AMP-forming) | ATP + L-Threonine + tRNA → AMP + PPi + L-Threonyl-tRNA(Thr) | m0 | - | PENFLA_c017G03846 | -
5,6,7,8-tetrahydrofolate:NADP+ oxidoreductase | Dihydrofolate + NADP ⇌ folates + NADPH | m0 | - | PENFLA_c018G10119 and PENFLA_c010G03924 | -
cofactor pool | BIOT [cytosol] + CoA [cytosol] + FAD [m0] + folates [m0] + hemeA [m0] + NADH [cytosol] + NADPH [cytosol] + Q [cytosol] + Siroheme [cytosol] + TPP [cytosol] + THF-L-glutamate [cytosol] → Cofactors [cytosol] | several | - | - | -